One subsystem of AGORA2 Vibrio mimicus VM573, a genome-scale metabolic model of Vibrio mimicus VM573, version 2.01: 17 reactions and 33 genes.

- D-Allose + ATP <=> ADP + D-Allose 6-phosphate + H+ in the cytosol. ATP:D-allose 6-phosphotransferase, encoded by WP_000386894.1.
- ATP + Erythritol <=> ADP + D-Erythritol 4-phosphate in the cytosol. ATP:erythritol 4-phosphotransferase, encoded by WP_000139390.1 or VMD_RS05115.
- beta-D-fructofuranose 2,6-bisphosphate(4-) + H2O => D-Fructose 6-phosphate + phosphate in the cytosol. Fructose-2, 6-Bisphosphate 2-Phosphatase (EC 3.1.3.46), encoded by VMD_RS05490 or VMD_RS01175 or VMD_RS12280 or VMD_RS13370. KEGG R02731; MetaNetX MNXR99466.
- ADP + D-Fructose 6-phosphate <=> AMP + D-Fructose 1,6-bisphosphate + H+ in the cytosol. ADP:D-fructose-6-phosphate 1-phosphotransferase, encoded by WP_001038378.1 or VMD_RS06590.
- D-Mannitol 1-phosphate + NAD+ <=> D-Fructose 6-phosphate + H+ + NADH in the cytosol. mannitol-1-phosphate 5-dehydrogenase (EC 1.1.1.17), encoded by (WP_000739115.1 or VMD_RS06000) or (VMD_RS06000 or WP_000739115.1). MetaNetX MNXR83262.
- D-Mannose 6-phosphate <=> D-Fructose 6-phosphate in the cytosol. Mannose-6-Phosphate Isomerase (EC 5.3.1.8), encoded by VMD_RS10640 or WP_001280255.1. KEGG R01819; MetaNetX MNXR101382.
- L-fucose <=> L-fuculose in the cytosol. L-fucose isomerase (EC 5.3.1.25), encoded by WP_001061849.1 or VMD_RS16745. MetaNetX MNXR2192.
- ATP + L-fuculose => ADP + L-Fuculose 1-phosphate + H+ in the cytosol. L-fuculokinase (EC 2.7.1.51), encoded by VMD_RS16740 or WP_000117764.1. MetaNetX MNXR2193.
- L-Fuculose 1-phosphate <=> Dihydroxyacetone phosphate + (S)-lactaldehyde in the cytosol. L-fuculose 1-phosphate aldolase (EC 4.1.2.17), encoded by WP_001078571.1 or VMD_RS16730. MetaNetX MNXR82812.
- D-Fructose 1-phosphate <=> Dihydroxyacetone phosphate + D-Glyceraldehyde in the cytosol. D-Fructose 1-Phosphate D-Glyceraldehyde-3-Phosphate-Lyase (EC 4.1.2.13), encoded by VMD_RS07795. Rhea 30854; KEGG R02568; MetaNetX MNXR99460.
- ATP + D-Glyceraldehyde => ADP + Glyceraldehyde 3-phosphate + H+ in the cytosol. Triokinase (EC 2.7.1.28), encoded by VMD_RS05310 or WP_000869531.1. KEGG R01059; MetaNetX MNXR104940.
- ATP + L-fucose => ADP + L-Fucose 1-phosphate + H+ in the cytosol. Fucokinase (EC 2.7.1.52), encoded by WP_000182756.1 or VMD_RS01340. MetaNetX MNXR99595.
- ATP + D-Mannose => ADP + H+ + D-Mannose 6-phosphate in the cytosol. Hexokinase (D-Mannose:ATP) (EC 2.7.1.1, 2.7.1.7), no gene assigned. Rhea 11031; KEGG R01326; MetaNetX MNXR95795.
- H2O + mannotriose (beta-1,4) <=> D-Galactose + Melibiose in the cytosol. Alpha-galactosidase (EC 3.2.1.22), encoded by WP_000096973.1 or VMD_RS08630. MetaNetX MNXR79744.
- H2O + NAD+ + Salicylaldehyde <=> 2 H+ + NADH + Salicylic acid, o-Hydroxybenzoic acid in the cytosol. salicylaldehyde:NAD+ oxidoreductase, encoded by VMD_RS12005 or VMD_RS11655 or DYA86_RS06820 or asd.
- D-glucose <=> D-Fructose in the cytosol. xylose isomerase (EC 5.3.1.5), encoded by VMD_RS06130 or WP_000916647.1. MetaNetX MNXR93649.
- ATP + D-Fructose => ADP + D-Fructose 1-phosphate + H+ in the cytosol. Ketohexokinase (EC 2.7.1.3), encoded by VMD_RS00740. Rhea 18148; KEGG R00866; MetaNetX MNXR100936.

Genes: WP_000386894.1, WP_001038378.1, VMD_RS06590, WP_000139390.1, VMD_RS05115, VMD_RS07795, VMD_RS05490, VMD_RS01175, VMD_RS12280, VMD_RS13370, WP_001061849.1, VMD_RS16745, VMD_RS16740, WP_000117764.1, WP_001078571.1, VMD_RS16730, WP_000182756.1, VMD_RS01340, VMD_RS00740, WP_000739115.1, VMD_RS06000, VMD_RS10640, WP_001280255.1, WP_000096973.1, VMD_RS08630, VMD_RS12005, VMD_RS11655, DYA86_RS06820, asd, VMD_RS05310, WP_000869531.1, VMD_RS06130, WP_000916647.1

Subsystem: Fructose and mannose metabolism